One subsystem of pair10_40-400REF (csiro/PLUM), a genome-scale metabolic model of Pseudomonas aeruginosa PAO1: 7 reactions.
The model file names no subsystems; reactions are grouped by the subsystem or pathway that their identifiers have in BiGG, VMH, KEGG or MetaCyc, so a group may be only a fragment of its pathway.

1. Phosphatidylinositol-4-phosphate 4-phosphatase (C18:1,C18:2)
   1-Phosphatidyl-1D-myo-inositol 4-phosphate (homo sapiens, C18:1, C18:2) + H2O → Phosphatidylinositol (homo sapiens, C18:1, C18:2) + Phosphate  (cytosol)

2. ATP:1D-myo-inositol-1,3,4-trisphosphate 6-phosphotransferase, EC 2.7.1.159
   1D-myo-Inositol 1,3,4-trisphosphate + ATP → 1D-myo-Inositol 1,3,4,6-tetrakisphosphate + ADP + H+  (cytosol)

3. Phosphatidylinositol specific phospholipase C (20:5(5Z,8Z,11Z,14Z,17Z)/16:1(9Z))
   1-Phosphatidyl-1D-myo-inositol 4,5-bisphosphate(20:5(5Z,8Z,11Z,14Z,17Z)/16:1(9Z)) + H2O → 1,2-Diacyl-sn-glycerol(20:5(5Z,8Z,11Z,14Z,17Z)/16:1(9Z)) + H+ + 1D myo Inositol 1 4 5 trisphosphate C6H9O15P3  (cytosol)

4. Phosphatidylinositol 3,4-bisphosphate 5-kinase
   1-phosphatidyl-1D-myo-inositol 3,4-bisphosphate(5-) + ATP → 1-phosphatidyl-1D-myo-inositol 3,4,5-trisphosphate(7-) + ADP + H+  (cytosol)

5. D-myo-Inositol 1,3,4,5-tetrakisphosphate 3-phosphohydrolase
   1D myo Inositol 1 3 4 5 tetrakisphosphate C6H8O18P4 + H2O → 1D myo Inositol 1 4 5 trisphosphate C6H9O15P3 + Phosphate  (cytosol)

6. Phosphatidylinositol-3, 4, 5-Trisphosphate 3-Phosphatase
   Phosphatidylinositol-3,4-bisphosphate (Homo sapiens) + H2O → 1-Phosphatidyl-1D-myo-inositol 4-phosphate (Homo sapiens) + Phosphate  (cytosol)

7. Phosphatidylinositol-4-phosphate 4-phosphatase
   1-Phosphatidyl-1D-myo-inositol 4-phosphate (Homo sapiens) + H2O → Phosphatidylinositol (homo sapiens) + Phosphate  (cytosol)

Subsystem: Inositol phosphate metabolism